Cysteine and methionine metabolism in an organism or community that the file does not name
Subsystem of allOutput (diCenzo-GC/S_meliloti_pSymA_swapping), a genome-scale metabolic model of an organism or community that the file does not name. It holds 15 reactions and 16 genes.
The model file names no subsystems; reactions are grouped by the subsystem or pathway that their identifiers have in BiGG, VMH, KEGG or MetaCyc, so a group may be only a fragment of its pathway.

1. S-Adenosyl-L-homocysteine hydrolase, EC 3.3.1.1
   H2O + S-Adenosyl-homocysteine ⇌ Adenosine + Homocysteine  (cytosol)
   Genes: Annotated_BL225C.CDS.10281

2. 5-Methyltetrahydrofolate:L-homocysteine S-methyltransferase, EC 2.1.1.13
   Homocysteine + 5-Methyltetrahydrofolate ⇌ Tetrahydrofolate + L-Methionine  (cytosol)
   Genes: Annotated_BL225C.CDS.9942

3. ATP:L-methione S-adenosyltransferase, EC 2.5.1.6
   H2O + ATP + L-Methionine → PPi + Phosphate + S-Adenosyl-L-methionine  (cytosol)
   Genes: Annotated_BL225C.CDS.7192

4. L-methionine:oxidized-thioredoxin S-oxidoreductase, EC 1.8.4.13, 1.8.4.14
   H2O + trdox + L-Methionine ⇌ trdrd + L-Methionine S-oxide  (cytosol)
   Genes: Annotated_BL225C.CDS.10451 or Annotated_BL225C.CDS.10661

5. O-Acetyl-L-homoserine acetate-lyase (adding methanethiol)
   trdrd + O-Acetyl-L-homoserine + H2S2O3 → Acetate + Sulfite + trdox + Homocysteine  (cytosol)
   Genes: Annotated_BL225C.CDS.7290 or Annotated_BL225C.CDS.8016

6. O-Acetyl-L-homoserine succinate-lyase (adding cysteine), EC 2.5.1.48
   L-Cysteine + O-Acetyl-L-homoserine ⇌ Acetate + Cystathionine  (cytosol)
   Genes: Annotated_BL225C.CDS.10318 or Annotated_BL225C.CDS.9469 or Annotated_BL225C.CDS.9235

7. S-Adenosyl-L-homocysteine homocysteinylribohydrolase, EC 3.2.2.9
   H2O + S-Adenosyl-homocysteine ⇌ Adenine + S-Ribosylhomocysteine  (cytosol)
   Genes: Annotated_BL225C.CDS.10556 and Annotated_BL225C.CDS.10556

8. Methylthioadenosine methylthioribohydrolase, EC 3.2.2.16, 3.2.2.9
   H2O + 5-Methylthioadenosine ⇌ Adenine + 5-Methylthio-D-ribose  (cytosol)
   Genes: Annotated_BL225C.CDS.10556 and Annotated_BL225C.CDS.10556

9. serine O-acetyltransferase, EC 2.3.1.30
   Acetyl-CoA + L-Serine → CoA + O-Acetyl-L-serine  (cytosol)
   Genes: Annotated_BL225C.CDS.8255

10. O3-Acetyl-L-serine acetate-lyase (adding hydrogen sulfide), EC 2.5.1.47, 2.5.1.65
   O-Acetyl-L-serine + H2S → H+ + Acetate + L-Cysteine  (cytosol)
   Genes: Annotated_BL225C.CDS.10581

11. L-Cysteine L-homocysteine-lyase (deaminating), EC 4.1.99.1, 4.4.1.1, 4.4.1.28
   H2O + L-Cysteine → Pyruvate + NH3 + H2S  (cytosol)
   Genes: Annotated_BL225C.CDS.8251 or (Annotated_BL225C.CDS.11306)

12. O-Acetyl-L-homoserine acetate-lyase (adding methanethiol), EC 2.5.1.49, 4.2.99.10
   H2S + O-Acetyl-L-homoserine → H+ + Acetate + Homocysteine  (cytosol)
   Genes: Annotated_BL225C.CDS.7290 or Annotated_BL225C.CDS.8016

13. O-Succinyl-L-homoserine succinate-lyase (adding cysteine), EC 2.5.1.-, 2.5.1.48
   H2S + O-Succinyl-L-homoserine → H+ + Succinate + Homocysteine  (cytosol)
   Genes: Annotated_BL225C.CDS.7290 or Annotated_BL225C.CDS.8016

14. Succinyl-CoA:L-homoserine O-succinyltransferase, EC 2.3.1.46
   Succinyl-CoA + L-Homoserine → CoA + O-Succinyl-L-homoserine  (cytosol)
   Genes: Annotated_BL225C.CDS.10085

15. O-Succinyl-L-homoserine succinate-lyase (adding cysteine), EC 2.5.1.48, 4.3.1.-
   H2O + O-Succinyl-L-homoserine → H+ + NH3 + Succinate + 2-Oxobutyrate  (cytosol)
   Genes: Annotated_BL225C.CDS.10318 or Annotated_BL225C.CDS.9469 or Annotated_BL225C.CDS.9235

Genes: Annotated_BL225C.CDS.7192, Annotated_BL225C.CDS.10281, Annotated_BL225C.CDS.10556, Annotated_BL225C.CDS.8255, Annotated_BL225C.CDS.8251, Annotated_BL225C.CDS.11306, Annotated_BL225C.CDS.10581, Annotated_BL225C.CDS.9942, Annotated_BL225C.CDS.10318, Annotated_BL225C.CDS.9469, Annotated_BL225C.CDS.9235, Annotated_BL225C.CDS.7290, Annotated_BL225C.CDS.8016, Annotated_BL225C.CDS.10085, Annotated_BL225C.CDS.10451, Annotated_BL225C.CDS.10661